Cell wall biosynthesis in Lachnoclostridium nov ERR1022273
Subsystem of AGORA2 Lachnoclostridium nov ERR1022273, a genome-scale metabolic model of Lachnoclostridium nov ERR1022273, version 2.01. It holds 43 reactions and 22 genes.
Reactions are grouped by the subsystem they have in other AGORA2 strains.

reaction | equation | compartment | EC | gene rule | PMID
CDP-glycerol polyglycerophosphate glycerophosphotransferase | N-Acetyl-beta-D-mannosaminyl-1,4-N-acetyl-D- glucosaminyldiphosphoundecaprenol + 45 CDPglycerol <=> 45 CMP + 45 proton + Prenol-45n teichoic acid | cytoplasm | - | - | -
D-alanine-polyphosphoribitol ligase | 45 D-alanine + 45 ATP + Prenol-45n teichoic acid => 45 AMP + 45 Water + 45 Diphosphate + Prenol-45n teichoic acid-alanine substituted | cytoplasm | - | - | -
Teichoic acid D-alanine substituted export | Peptidoglycan polymer (n-1 subunits) + Prenol-45n teichoic acid-alanine substituted <=> glycerol teichoic acid (n=45), linked, D-ala substituted + Undecaprenyl phosphate | cytoplasm | - | (ERR1022273.contigs.RAST.CDS.824 or ERR1022273.contigs.RAST.CDS.2277) and ERR1022273.contigs.RAST.CDS.2276 | -
UDP-N-acetylglucosamine:undecaprenylphosphate N-acetylglucosamine -1-phosphate transferase | UDP-N-acetyl-alpha-D-glucosamine(2-) + Undecaprenyl phosphate => UMP + Undecaprenyl diphospho N-acetyl-glucosamine | cytoplasm | 2.7.8.33 | - | -
Minor teichoic acid synthesis (n=30) | Water + 30 UDP-N-acetyl-D-galactosamine(2-) + 30 UDPglucose <=> minor teichoic acid (acetylgalactosamine glucose phosphate, n=30) + 30 UDP + 30 UMP | cytoplasm | - | - | -
phospho-N-acetylmuramoyl-pentapeptide-transferase (gamma-glutamate) | UDP-N-acetylmuramoyl-L-alanyl-gamma-D-glutamyl-L-lysyl-D-alanyl-D-alanine + Undecaprenyl phosphate => Undecaprenyl-diphospho-N-acetylmuramoyl-L-alanyl-gamma-D-glutamyl-L-lysyl-D-alanyl-D-alanine + UMP | cytoplasm | 2.7.8.13 | ERR1022273.contigs.RAST.CDS.2685 | -
UDP-N-acetylglucosamine-N-acetylmuramyl-(pentapeptide)pyrophosphoryl-undecaprenol N-acetylglucosamine transferase | Undecaprenyl-diphospho-N-acetylmuramoyl-L-alanyl-gamma-D-glutamyl-L-lysyl-D-alanyl-D-alanine + UDP-N-acetyl-alpha-D-glucosamine(2-) => proton + Undecaprenyl-diphospho-N-acetylmuramoyl-(N-acetylglucosamine)-L-alanyl-gamma-D-glutamyl-L-lysyl-D-alanyl-D-alanine + UDP | cytoplasm | 2.4.1.227 | ERR1022273.contigs.RAST.CDS.1630 | -
glutamine synthetase (uaaGgla) | ATP + Ammonium + Undecaprenyl-diphospho-N-acetylmuramoyl-(N-acetylglucosamine)-L-alanyl-gamma-D-glutamyl-L-lysyl-D-alanyl-D-alanine => ADP + proton + hydrogenphosphate + Undecaprenyl-diphospho-N-acetylmuramoyl-(N-acetylglucosamine)-L-alanyl-D-isoglutaminyl-L-lysyl-D-alanyl-D-alanine | cytoplasm | 6.3.1.2 | ERR1022273.contigs.RAST.CDS.403 | -
phospho-N-acetylmuramoyl-pentapeptide-transferase (meso-2,6-diaminopimelate) | Undecaprenyl phosphate + UDP-N-acetylmuramoyl-L-alanyl-D-glutamyl-meso-2,6-diaminopimeloyl-D-alanyl-D-alanine => Undecaprenyl-diphospho-N-acetylmuramoyl-L-alanyl-D-glutamyl-meso-2,6-diaminopimeloyl-D-alanyl-D-alanine + UMP | cytoplasm | 2.7.8.13 | ERR1022273.contigs.RAST.CDS.2685 | -
UDP-N-acetylglucosamine-N-acetylmuramyl-(pentapeptide)pyrophosphoryl-undecaprenol N-acetylglucosamine transferase | UDP-N-acetyl-alpha-D-glucosamine(2-) + Undecaprenyl-diphospho-N-acetylmuramoyl-L-alanyl-D-glutamyl-meso-2,6-diaminopimeloyl-D-alanyl-D-alanine => proton + Undecaprenyl-diphospho-N-acetylmuramoyl-(N-acetylglucosamine)-L-ala-D-glu-meso-2,6-diaminopimeloyl-D-ala-D-ala + UDP | cytoplasm | 2.4.1.227 | ERR1022273.contigs.RAST.CDS.1630 | -
glutamine synthetase (uaagmda) | ATP + Ammonium + Undecaprenyl-diphospho-N-acetylmuramoyl-(N-acetylglucosamine)-L-ala-D-glu-meso-2,6-diaminopimeloyl-D-ala-D-ala => ADP + proton + hydrogenphosphate + Undecaprenyl-diphospho-N-acetylmuramoyl-(N-acetylglucosamine)-L-alanyl-D-glutaminyl-meso-2,6-diaminopimeloyl-D-alanyl-D-alanine | cytoplasm | 6.3.1.2 | ERR1022273.contigs.RAST.CDS.403 | -
Peptidoglycan subunit synthesis | Peptidoglycan polymer (n-1 subunits) + proton + Undecaprenyl-diphospho-N-acetylmuramoyl-(N-acetylglucosamine)-L-ala-D-glu-meso-2,6-diaminopimeloyl-D-ala-D-ala => Peptidoglycan polymer (n subunits) + Carbon dioxide + Undecaprenyl diphosphate | cytoplasm | - | ERR1022273.contigs.RAST.CDS.1609 | -
undecaprenyl-diphosphatase | Water + Undecaprenyl diphosphate => proton + hydrogenphosphate + Undecaprenyl phosphate | cytoplasm | 3.6.1.27 | ERR1022273.contigs.RAST.CDS.2355 or ERR1022273.contigs.RAST.CDS.1016 | -
Teichoic acid glucose substituted export | Peptidoglycan polymer (n-1 subunits) + Prenol-45n teichoic acid-glucose substituted <=> glycerol teichoic acid (n=45), linked, glucose substituted + Undecaprenyl phosphate | cytoplasm | - | (ERR1022273.contigs.RAST.CDS.2277 or ERR1022273.contigs.RAST.CDS.824) and ERR1022273.contigs.RAST.CDS.2276 | -
Teichoic acid unsubstituted export | Peptidoglycan polymer (n-1 subunits) + Prenol-45n teichoic acid <=> glycerol teichoic acid (n=45), linked, unsubstituted + Undecaprenyl phosphate | cytoplasm | - | ERR1022273.contigs.RAST.CDS.2276 and (ERR1022273.contigs.RAST.CDS.824 or ERR1022273.contigs.RAST.CDS.2277) | -
Polyglycerol-phosphate alpha-glucosyltransferase | Prenol-45n teichoic acid + 45 UDPglucose <=> 45 proton + Prenol-45n teichoic acid-glucose substituted + 45 UDP | cytoplasm | - | - | -
glucosamine-1-phosphate N-acetyltransferase | Acetyl-CoA + D-Glucosamine 1-phosphate => N-Acetyl-D-glucosamine 1-phosphate + Coenzyme A + proton | cytoplasm | 2.3.1.157 | unknown gene and ERR1022273.contigs.RAST.CDS.430 | -
glutamine synthetase (uaaAgld) | ATP + Ammonium + Undecaprenyl-diphospho-N-acetylmuramoyl-(N-acetylglucosamine)-L-alanyl-D-glutamyl-L-lysyl-D-alanyl-D-alanine => ADP + proton + hydrogenphosphate + Undecaprenyl-diphospho-N-acetylmuramoyl-(N-acetylglucosamine)-L-alanyl-D-glutaminyl-L-lysyl-D-alanyl-D-alanine | cytoplasm | 6.3.1.2 | ERR1022273.contigs.RAST.CDS.403 | -
Hexadecanoyl(palmitoyl)-glycerol-3-phosphate O-acyltransferase | Glycerol 3-phosphate + fa6coa,Iso-C16:0 CoA Isohexadecanoyl-CoA <=> 1-hexadecanoyl-sn-glycerol 3-phosphate + Coenzyme A | cytoplasm | - | (ERR1022273.contigs.RAST.CDS.1236 or ERR1022273.contigs.RAST.CDS.2304) and ERR1022273.contigs.RAST.CDS.501 | -
isoheptadecanoyl-UDP-glucosyltransferase (monoglucosyl) | 1,2-Diisoheptadecanoyl-sn-glycerol + UDPglucose <=> proton + Monoglucosyl-1,2 diisoheptadecanoylglycerol + UDP | cytoplasm | - | ERR1022273.contigs.RAST.CDS.1235 | -
isoheptadecanoyl-UDP-glucosyltransferase (diglucosyl) | Monoglucosyl-1,2 diisoheptadecanoylglycerol + UDPglucose <=> Diglucosyl-1,2 diisoheptadecanoylglycerol + proton + UDP | cytoplasm | - | ERR1022273.contigs.RAST.CDS.1235 | -
isopentadecanoyl-UDP-glucosyltransferase (monoglucosyl) | 1,2-Diisopentadecanoyl-sn-glycerol + UDPglucose <=> proton + Monoglucosyl-1,2 diisopentadecanoylglycerol + UDP | cytoplasm | - | ERR1022273.contigs.RAST.CDS.1235 | -
isopentadecanoyl-UDP-glucosyltransferase (diglucosyl) | Monoglucosyl-1,2 diisopentadecanoylglycerol + UDPglucose <=> Diglucosyl-1,2 diisopentadecanoylglycerol + proton + UDP | cytoplasm | - | ERR1022273.contigs.RAST.CDS.1235 | -
isotetradecanoyl-UDP-glucosyltransferase (monoglucosyl) | 1,2-Diisotetradecanoyl-sn-glycerol + UDPglucose <=> proton + Monoglucosyl-1,2 diisotetradecanoylglycerol + UDP | cytoplasm | - | ERR1022273.contigs.RAST.CDS.1235 | -
isotetradecanoyl-UDP-glucosyltransferase (diglucosyl) | Monoglucosyl-1,2 diisotetradecanoylglycerol + UDPglucose <=> Diglucosyl-1,2 diisotetradecanoylglycerol + proton + UDP | cytoplasm | - | ERR1022273.contigs.RAST.CDS.1235 | -
isohexadecanoyl-UDP-glucosyltransferase (monoglucosyl) | 1,2-Diisohexadecanoyl-sn-glycerol + UDPglucose <=> proton + Monoglucosyl-1,2 diisohexadecanoylglycerol + UDP | cytoplasm | - | ERR1022273.contigs.RAST.CDS.1235 | -
isohexadecanoyl-UDP-glucosyltransferase (diglucosyl) | Monoglucosyl-1,2 diisohexadecanoylglycerol + UDPglucose <=> Diglucosyl-1,2 diisohexadecanoylglycerol + proton + UDP | cytoplasm | - | ERR1022273.contigs.RAST.CDS.1235 | -
Myristoyl-UDP-glucosyltransferase monoglucosyl | 1,2-Diacyl-sn-glycerol (ditetradecanoyl, n-C14:0) + UDPglucose <=> proton + Monoglucosyl-1,2 dimyristoylglycerol + UDP | cytoplasm | - | ERR1022273.contigs.RAST.CDS.1235 | -
Myristoyl-UDP-glucosyltransferase diglucosyl | Monoglucosyl-1,2 dimyristoylglycerol + UDPglucose <=> Diglucosyl-1,2 dimyristoylglycerol + proton + UDP | cytoplasm | - | ERR1022273.contigs.RAST.CDS.1235 | -
phosphoglucosamine mutase | D-Glucosamine 1-phosphate <=> D-Glucosamine 6-phosphate | cytoplasm | 5.4.2.10 | ERR1022273.contigs.RAST.CDS.846 or ERR1022273.contigs.RAST.CDS.1013 | -
Palmitoyl-UDP-glucosyltransferase monoglucosyl | 1,2-Diacyl-sn-glycerol (dihexadecanoyl, n-C16:0) + UDPglucose <=> proton + Monoglucosyl-1,2 dipalmitoylglycerol + UDP | cytoplasm | - | ERR1022273.contigs.RAST.CDS.1235 | -
Palmitoyl-UDP-glucosyltransferase diglucosyl | Monoglucosyl-1,2 dipalmitoylglycerol + UDPglucose <=> Diglucosyl-1,2 dipalmitoylglycerol + proton + UDP | cytoplasm | - | ERR1022273.contigs.RAST.CDS.1235 | -
Stearoyl-glycerol-3-phosphate O-acyltransferase | Glycerol 3-phosphate + Stearoyl-CoA (n-C18:0CoA) => 1-octadecanoyl-sn-glycerol 3-phosphate + Coenzyme A | cytoplasm | - | (ERR1022273.contigs.RAST.CDS.1236 or ERR1022273.contigs.RAST.CDS.2304) and ERR1022273.contigs.RAST.CDS.501 | -
Stearoyl-UDP-glucosyltransferase monoglucosyl | 1,2-Diacyl-sn-glycerol (dioctadecanoyl, n-C18:0) + UDPglucose => proton + Monoglucosyl-1,2 distearoylglycerol + UDP | cytoplasm | - | ERR1022273.contigs.RAST.CDS.1235 | -
Stearoyl-UDP-glucosyltransferase diglucosyl | Monoglucosyl-1,2 distearoylglycerol + UDPglucose => Diglucosyl-1,2 distearoylglycerol + proton + UDP | cytoplasm | - | ERR1022273.contigs.RAST.CDS.1235 | -
Tetradecanoyl-CoA(myristoyl)-glycerol-3-phosphate O-acyltransferase | Glycerol 3-phosphate + Tetradecanoyl-CoA (n-C14:0CoA) <=> 1-tetradecanoyl-sn-glycerol 3-phosphate + Coenzyme A | cytoplasm | - | ERR1022273.contigs.RAST.CDS.501 and (ERR1022273.contigs.RAST.CDS.1236 or ERR1022273.contigs.RAST.CDS.2304) | -
DTDP-4-Dehydrorhamnose 3, 5-Epimerase | dTDP-4-dehydro-6-deoxy-alpha-D-glucose(2-) => dTDP-4-dehydro-6-deoxy-L-mannose(2-) | cytoplasm | 5.1.3.13 | ERR1022273.contigs.RAST.CDS.2117 | -
UDP-N-acetylenolpyruvoylglucosamine reductase | proton + Nicotinamide adenine dinucleotide phosphate - reduced + UDP-N-acetyl-3-O-(1-carboxyvinyl)-D-glucosamine => Nicotinamide adenine dinucleotide phosphate + UDP-N-acetylmuramate | cytoplasm | 1.1.1.158 | ERR1022273.contigs.RAST.CDS.2395 | -
UDP-N-acetylmuramoyl-L-alanine synthetase | L-alanine + ATP + UDP-N-acetylmuramate => ADP + proton + hydrogenphosphate + UDP-N-acetylmuramoyl-L-alanine | cytoplasm | 6.3.2.8 | ERR1022273.contigs.RAST.CDS.1579 | -
UDP-N-acetylmuramoyl-L-alanyl-D-glutamate synthetase | ATP + D-Glutamate + UDP-N-acetylmuramoyl-L-alanine => ADP + proton + hydrogenphosphate + UDP-N-acetylmuramoyl-L-alanyl-D-glutamate | cytoplasm | 6.3.2.9 | ERR1022273.contigs.RAST.CDS.2684 | -
UDP-N-acetylmuramoyl-L-alanyl-D-glutamyl-meso-2,6-diaminopimelate synthetase | meso-2,6-Diaminoheptanedioate + ATP + UDP-N-acetylmuramoyl-L-alanyl-D-glutamate => ADP + proton + hydrogenphosphate + UDP-N-acetylmuramoyl-L-alanyl-D-gamma-glutamyl-meso-2,6-diaminopimelate | cytoplasm | 6.3.2.13 | ERR1022273.contigs.RAST.CDS.2706 | -
UDP-N-acetylmuramoyl-L-alanyl-D-glutamyl-meso-2,6-diaminopimeloyl-D-alanyl-D-alanine synthetase | D-Alanyl-D-alanine + ATP + UDP-N-acetylmuramoyl-L-alanyl-D-gamma-glutamyl-meso-2,6-diaminopimelate => ADP + proton + hydrogenphosphate + UDP-N-acetylmuramoyl-L-alanyl-D-glutamyl-meso-2,6-diaminopimeloyl-D-alanyl-D-alanine | cytoplasm | 6.3.2.15 | - | -
Undecaprenyl diphosphate synthase | Farnesyl diphosphate + 8 Isopentenyl diphosphate => 8 Diphosphate + Undecaprenyl diphosphate | cytoplasm | 2.5.1.31 | ERR1022273.contigs.RAST.CDS.1211 | -

Genes: ERR1022273.contigs.RAST.CDS.430, ERR1022273.contigs.RAST.CDS.403, ERR1022273.contigs.RAST.CDS.1236, ERR1022273.contigs.RAST.CDS.2304, ERR1022273.contigs.RAST.CDS.501, ERR1022273.contigs.RAST.CDS.1235, ERR1022273.contigs.RAST.CDS.2685, ERR1022273.contigs.RAST.CDS.1609, ERR1022273.contigs.RAST.CDS.846, ERR1022273.contigs.RAST.CDS.1013, ERR1022273.contigs.RAST.CDS.2117, ERR1022273.contigs.RAST.CDS.824, ERR1022273.contigs.RAST.CDS.2277, ERR1022273.contigs.RAST.CDS.2276, ERR1022273.contigs.RAST.CDS.2706, ERR1022273.contigs.RAST.CDS.1630, ERR1022273.contigs.RAST.CDS.2684, ERR1022273.contigs.RAST.CDS.1579, ERR1022273.contigs.RAST.CDS.2395, ERR1022273.contigs.RAST.CDS.2355, ERR1022273.contigs.RAST.CDS.1016, ERR1022273.contigs.RAST.CDS.1211